One subsystem of bin9.mdl (vicru93/Community-scale-metabolic-modelling-in-AD), a genome-scale metabolic model of an organism or community that the file does not name: 6 reactions and 17 genes.
The model file names no subsystems; reactions are grouped by the subsystem or pathway that their identifiers have in BiGG, VMH, KEGG or MetaCyc, so a group may be only a fragment of its pathway.

reaction | equation | compartment | EC | gene rule | PMID
Cadmium-translocating P-type ATPase | H2O [cytosol] + ATP [cytosol] + Cd2+ [cytosol] -> ADP [cytosol] + Phosphate [cytosol] + H+ [cytosol] + Cd2+ [extracellular space] | several | 3.6.3.3, 3.6.3.46 | bin9_SPAdes_re-assembly_contigs.fa_assembly.RAST.CDS.1677 and bin9_SPAdes_re-assembly_contigs.fa_assembly.RAST.CDS.452 and bin9_SPAdes_re-assembly_contigs.fa_assembly.RAST.CDS.269 | -
phosphate-transporting ATPase | H2O [cytosol] + ATP [cytosol] + Phosphate [extracellular space] -> ADP [cytosol] + 2 Phosphate [cytosol] + H+ [cytosol] | several | 3.6.3.27, 7.3.2.1 | bin9_SPAdes_re-assembly_contigs.fa_assembly.RAST.CDS.1488 and bin9_SPAdes_re-assembly_contigs.fa_assembly.RAST.CDS.1490_mRNA and bin9_SPAdes_re-assembly_contigs.fa_assembly.RAST.CDS.1493_mRNA and bin9_SPAdes_re-assembly_contigs.fa_assembly.RAST.CDS.1492_mRNA and bin9_SPAdes_re-assembly_contigs.fa_assembly.RAST.CDS.1489_mRNA and bin9_SPAdes_re-assembly_contigs.fa_assembly.RAST.CDS.1493 and bin9_SPAdes_re-assembly_contigs.fa_assembly.RAST.CDS.1492 and bin9_SPAdes_re-assembly_contigs.fa_assembly.RAST.CDS.1490 and bin9_SPAdes_re-assembly_contigs.fa_assembly.RAST.CDS.1489 and bin9_SPAdes_re-assembly_contigs.fa_assembly.RAST.CDS.1488_mRNA | -
Copper-transporting ATPase | H2O [cytosol] + ATP [cytosol] + Cu2+ [cytosol] -> ADP [cytosol] + Phosphate [cytosol] + Cu2+ [extracellular space] + H+ [cytosol] | several | 3.6.3.-, 3.6.3.4 | bin9_SPAdes_re-assembly_contigs.fa_assembly.RAST.CDS.1677 and bin9_SPAdes_re-assembly_contigs.fa_assembly.RAST.CDS.452 and bin9_SPAdes_re-assembly_contigs.fa_assembly.RAST.CDS.269 | -
iron (II) transport via diffusion (extracellular to periplasm) | Fe2+ [cytosol] <-> Fe2+ [extracellular space] | several | - | bin9_SPAdes_re-assembly_contigs.fa_assembly.RAST.CDS.2003 and bin9_SPAdes_re-assembly_contigs.fa_assembly.RAST.CDS.2003_mRNA and bin9_SPAdes_re-assembly_contigs.fa_assembly.RAST.CDS.636 and bin9_SPAdes_re-assembly_contigs.fa_assembly.RAST.CDS.636_mRNA | -
Mercury (Hg+2) ABC transporter (periplasm) | H2O [cytosol] + ATP [cytosol] + Hg2+ [cytosol] -> ADP [cytosol] + Phosphate [cytosol] + H+ [cytosol] + Hg2+ [extracellular space] | several | - | bin9_SPAdes_re-assembly_contigs.fa_assembly.RAST.CDS.1677 and bin9_SPAdes_re-assembly_contigs.fa_assembly.RAST.CDS.452 and bin9_SPAdes_re-assembly_contigs.fa_assembly.RAST.CDS.269 | -
enterobactin Fe(III) binding (spontaneous) | Enterobactin + fe3 <-> Fe-enterochlin | extracellular space | - | - | -

Genes: bin9_SPAdes_re-assembly_contigs.fa_assembly.RAST.CDS.1677, bin9_SPAdes_re-assembly_contigs.fa_assembly.RAST.CDS.452, bin9_SPAdes_re-assembly_contigs.fa_assembly.RAST.CDS.269, bin9_SPAdes_re-assembly_contigs.fa_assembly.RAST.CDS.1488, bin9_SPAdes_re-assembly_contigs.fa_assembly.RAST.CDS.1490_mRNA, bin9_SPAdes_re-assembly_contigs.fa_assembly.RAST.CDS.1493_mRNA, bin9_SPAdes_re-assembly_contigs.fa_assembly.RAST.CDS.1492_mRNA, bin9_SPAdes_re-assembly_contigs.fa_assembly.RAST.CDS.1489_mRNA, bin9_SPAdes_re-assembly_contigs.fa_assembly.RAST.CDS.1493, bin9_SPAdes_re-assembly_contigs.fa_assembly.RAST.CDS.1492, bin9_SPAdes_re-assembly_contigs.fa_assembly.RAST.CDS.1490, bin9_SPAdes_re-assembly_contigs.fa_assembly.RAST.CDS.1489, bin9_SPAdes_re-assembly_contigs.fa_assembly.RAST.CDS.1488_mRNA, bin9_SPAdes_re-assembly_contigs.fa_assembly.RAST.CDS.2003, bin9_SPAdes_re-assembly_contigs.fa_assembly.RAST.CDS.2003_mRNA, bin9_SPAdes_re-assembly_contigs.fa_assembly.RAST.CDS.636, bin9_SPAdes_re-assembly_contigs.fa_assembly.RAST.CDS.636_mRNA

Subsystem: Inorganic Ion Transport and Metabolism